Pathway: Tryptophan metabolism - Streptococcus agalactiae 2603 (serotype V)
KEGG pathway sag00380
Organism: Streptococcus agalactiae 2603 (serotype V) (Prokaryotes > Bacteria > Bacilli > Streptococcus)
The steps and any description are KEGG's general ones. This genome's genes are matched to them by orthology.
Class: Metabolism > Amino acid metabolism

## Reactions
- (Indol-3-yl)acetamide => Indole-3-acetate. (Indol-3-yl)acetamide + H2O <=> Indole-3-acetate + Ammonia (R03096, EC 3.5.1.4). Catalysed by amidase: SAG1611, SAG1474.
- 2-Oxoadipate => Glutaryl-CoA. 2-Oxoadipate + CoA + NAD+ <=> Glutaryl-CoA + CO2 + NADH + H+ (R01933, EC 1.2.1.-). Catalysed by dihydrolipoyl dehydrogenase: SAG0881.
- (S)-3-Hydroxybutanoyl-CoA => Acetoacetyl-CoA. (S)-3-Hydroxybutanoyl-CoA + NAD+ <=> Acetoacetyl-CoA + NADH + H+ (R01975, EC 1.1.1.35). Catalysed by 3-hydroxyacyl-CoA dehydrogenase: SAG1673.
- Acetoacetyl-CoA => Acetyl-CoA. 2 Acetyl-CoA <=> CoA + Acetoacetyl-CoA (R00238, EC 2.3.1.9). Catalysed by acetyl-CoA C-acetyltransferase: SAG0466.
